Cardiolipin Biosynthesis CL(12:0/12:0/16:1(9Z)/30:0) (SMP0005203, PW006001)

Organism: Saccharomyces cerevisiae
Category: Metabolic

Description:
The biosynthesis of cardiolipin (CL) begins in the endoplasmic reticulum. Glycerone phosphate interacts with an NADPH resulting in the release of NADP and glycerol 3-phosphate. Glycerol 3-phosphate reacts with glycerol-3-phosphate O-acyltransferase resulting in the release of 1-acyl-sn-glycerol 3-phosphate (lysophosphatidic acid or LysoPA). The resulting compound reacts with an acyl-CoA via lysophosphatidate acyltransferase, resulting in the release of a phosphatidic acid (PA or 1,2-diacyl-sn-glycerol 3-phosphate). Phosphatidic acid is transported to the mitochondrial outer membrane. Once in, it gets transported into the mitochondrial inner membrane. The phosphatidic acid reacts with cytidine triphosphate through a phosphatidate cytidyltransferase resulting in the release of a CDP-diacylglycerol (CDP-DG). The resulting compound reacts with a glycerol 3-phosphate through a CDP-diacylglycerol-glycerol-3-phosphate 3-phosphatidyltransferase resulting in the release of cytidine monophosphate and phosphatidylglycerophosphate (PGP). PGP reacts with phosphatidylglycerophosphatase GEP4 resulting in the release of phosphatidylglycerol (PG). PG reacts with a CDP-DG through a cardiolipin synthase resulting in the release of CL and cytidine monophosphate. Cardiolipin remodelling begins with the removal of an acyl chain to form 1-monolysocardiolipin (1-MLCL) via the lipase Cld1p. This is followed by the enzyme Taz1p transferring an acyl chain from a phospholipid (e.g. phosphatidylcholine) to reform cardiolipin.

Reactions and transport:
1. Hydrogen Ion + Glycerone phosphate + NADPH => NADP + Glycerol 3-phosphate
2. (2E)-Hexadecenoyl-CoA + Glycerol 3-phosphate => Coenzyme A + 1-palmitoylglycerol 3-phosphate; enzyme: Glycerol-3-phosphate O-acyltransferase (GPT2, SCT1)
3. Palmityl-CoA + 1-palmitoylglycerol 3-phosphate => Coenzyme A + PA(12:0/12:0); enzyme: oleoyl-CoA: lysophosphatidate acyltransferase (LOA1, ALE1, TGL4, SLC1, TGL5)
4. Transport: PA(12:0/12:0) [Endoplasmic Reticulum] => PA(12:0/12:0) [Mitochondrial Outer Membrane]; transporter: ERMES COMPLEX (MMM1, MDM12, MDM10, MDM34)
5. Transport: PA(12:0/12:0) [Mitochondrial Outer Membrane] => PA(12:0/12:0) [Inner Membrane]; transporter: Ups1/Mdm35p heterodimer (UPS1, MDM35)
6. Cytidine triphosphate + Hydrogen Ion + PA(12:0/12:0) => CDP-DG(12:0/12:0) + Pyrophosphate; enzyme: Phosphatidate cytidylyltransferase (CDS1, TAM41); EC 2.7.7.41
7. CDP-DG(12:0/12:0) + Glycerol 3-phosphate => Cytidine monophosphate + PGP(12:0/12:0) + Hydrogen Ion; enzyme: CDP-diacylglycerol--glycerol-3-phosphate 3-phosphatidyltransferase (PGS1); EC 2.7.8.5
8. Water + PGP(12:0/12:0) => PG(12:0/12:0) + Phosphate; enzyme: Phosphatidylglycerophosphatase GEP4, mitochondrial (GEP4); EC 3.1.3.27
9. PG(12:0/12:0) + CDP-DG(16:1(9Z)/30:0) => Cytidine monophosphate + Hydrogen Ion + CL(12:0/12:0/16:1(9Z)/30:0); enzyme: Cardiolipin synthase (CMP-forming) (CRD1); EC 2.7.8.41
10. CL(12:0/12:0/16:1(9Z)/30:0) => CL(12:0/12:0/16:1(9Z)/30:0) (the change is not specified)
11. CL(12:0/12:0/16:1(9Z)/30:0) => 1-MLCL(0:0/12:0/12:0/16:1(9Z)); enzyme: lipase Cldp1 (CENPK1137D_3078)
12. 1-MLCL(0:0/12:0/12:0/16:1(9Z)) => 2-MLCL(12:0/12:0/16:1(9Z)/0:0)
13. 2-MLCL(12:0/12:0/16:1(9Z)/0:0) => 2-MLCL(12:0/12:0/16:1(9Z)/0:0) (the change is not specified)
14. 2-MLCL(12:0/12:0/16:1(9Z)/0:0) => CL(12:0/12:0/16:1(9Z)/30:0); enzyme: transacylase Taz1p (CENPK1137D_1833)

Proteins:
Glycerol-3-phosphate O-acyltransferase 2 (GPT2, P36148); Glycerol-3-phosphate O-acyltransferase 1 (SCT1, P32784); acyl-CoA:lyso-phospholipid acyltransferase (ALE1, Q08548); Probable 1-acyl-sn-glycerol-3-phosphate acyltransferase (SLC1, P33333); Lipase 4 (TGL4, P36165); Lysophosphatidic acid:oleoyl-CoA acyltransferase 1 (LOA1, Q06508); Lipase 5 (TGL5, Q12043); CDP-diacylglycerol--glycerol-3-phosphate 3-phosphatidyltransferase (PGS1, P25578); Phosphatidate cytidylyltransferase, mitochondrial (TAM41, P53230); Phosphatidylglycerophosphatase GEP4, mitochondrial (GEP4, P38812); Protein UPS1, mitochondrial (UPS1, Q05776); Mitochondrial distribution and morphology protein 34 (MDM34, P53083); Phosphatidate cytidylyltransferase (CDS1, P38221); Mitochondrial distribution and morphology protein 35 (MDM35, O60200); Maintenance of mitochondrial morphology protein 1 (MMM1, P41800); Mitochondrial distribution and morphology protein 10 (MDM10, P18409); Mitochondrial distribution and morphology protein 12 (MDM12, Q92328); Cardiolipin synthase (CMP-forming) (CRD1, Q07560); lipase Cldp1 (CENPK1137D_3078, N1P9W4); transacylase Taz1p (CENPK1137D_1833, N1NWI7)

Metabolites:
(2E)-Hexadecenoyl-CoA; 1-MLCL(0:0/12:0/12:0/16:1(9Z)); 1-palmitoylglycerol 3-phosphate; 2-MLCL(12:0/12:0/16:1(9Z)/0:0); CDP-DG(12:0/12:0); CDP-DG(16:1(9Z)/30:0); CL(12:0/12:0/16:1(9Z)/30:0); Coenzyme A; Cytidine monophosphate; Cytidine triphosphate; Glycerol 3-phosphate; Glycerone phosphate; Hydrogen Ion; NADP; NADPH; PA(12:0/12:0); PG(12:0/12:0); PGP(12:0/12:0); Palmityl-CoA; Phosphate; Pyrophosphate; Water